MetaCyc:gluconeogenesis I in an organism or community that the file does not name
Subsystem of Model Exported from COBRA Toolbox (emilpaulitz/PCM), a genome-scale metabolic model of an organism or community that the file does not name. It holds 11 reactions and 33 genes.

1. (S)-Malate:NADP+ oxidoreductase(oxaloacetate-decarboxylating), EC 1.1.1.40
   NADP+ + Malate → NADPH + CO2, carbon dioxide + Pyruvate  (chloroplast)
   Genes: LOC125188835 or LOC125205209 or LOC125205719 or LOC125205796 or lcl_NC_062970.1_prot_XP_047946753.1_175 or lcl_NC_062970.1_prot_XP_047946754.1_176 or lcl_NC_062970.1_prot_XP_047947923.1_5032 or lcl_NC_062970.1_prot_XP_047947925.1_5033

2. ATP:pyruvate,water phosphotransferase, EC 2.7.9.2
   H2O, water + Adenosine 5-triphosphate + Pyruvate → Orthophosphate + Adenosine 5-monophosphate + Phosphoenolpyruvate + 2 H+, proton  (chloroplast)
   Genes: GRMZM2G412611_T01.CDS
   Note: Evidence and GPR from Uniprot or BRENDA

3. 2-phospho-D-glycerate hydro-lyase (phosphoenolpyruvate-forming), EC 4.2.1.11
   2-Phosphoglycerate ⇌ H2O, water + Phosphoenolpyruvate  (chloroplast)
   Genes: LOC125216673 or lcl_NC_062967.1_prot_XP_047974387.1_4549

4. D-Fructose-1,6-bisphosphate 1-phosphohydrolase, EC 3.1.3.11
   H2O, water + Fructose 1,6-bisphosphate → Orthophosphate + 2 H+, proton + D-Fructose 6-phosphate  (chloroplast)
   Genes: lcl_NC_062968.1_prot_XP_047975027.1_5462

5. (S)-malate:NAD+ oxidoreductase, EC 1.1.1.37
   NAD+ + Malate ⇌ NADH + Oxaloacetate + H+, proton  (chloroplast)
   Genes: LOC125208839 or LOC125212835

6. D-glyceraldehyde-3-phosphate:NAD+ oxidoreductase (phosphorylating), EC 1.2.1.12, 1.2.1.59
   NAD+ + Orthophosphate + Glyceraldehyde 3-phosphate ⇌ NADH + H+, proton + 3-Phospho-D-glyceroyl phosphate  (chloroplast)
   Genes: LOC125196441 or lcl_NC_062970.1_prot_XP_047950914.1_5829

7. D-fructose-1,6-bisphosphate D-glyceraldehyde-3-phosphate-lyase (glycerone-phosphate-forming), EC 4.1.2.13
   Fructose 1,6-bisphosphate ⇌ 4 H+, proton + Dihydroxyacetone phosphate + Glyceraldehyde 3-phosphate  (chloroplast)
   Genes: LOC125186428 or LOC125214326 or LOC125214346 or lcl_NC_062967.1_prot_XP_047971265.1_9161 or lcl_NC_062967.1_prot_XP_047971294.1_6702 or lcl_NC_062969.1_prot_XP_047938742.1_1811

8. D-glyceraldehyde-3-phosphate aldose-ketose-isomerase, EC 5.3.1.1
   Glyceraldehyde 3-phosphate ⇌ Dihydroxyacetone phosphate  (chloroplast)
   Genes: LOC125190300 or lcl_NC_062969.1_prot_XP_047943528.1_1829

9. ATP:3-phospho-D-glycerate 1-phosphotransferase, EC 2.7.2.3
   Adenosine 5-triphosphate + 3-Phosphoglycerate ⇌ Adenosine 5-diphosphate + 3-Phospho-D-glyceroyl phosphate  (chloroplast)
   Genes: LOC125194092 or lcl_NC_062969.1_prot_XP_047944677.1_5291 or lcl_NC_062970.1_prot_XP_047948073.1_5818 or lcl_NC_062970.1_prot_XP_047948434.1_5817

10. alpha-D-Glucose 6-phosphate ketol-isomerase, EC 5.3.1.9
   alpha-D-Glucose 6-phosphate ⇌ D-Fructose 6-phosphate  (chloroplast)
   Genes: lcl_NC_062966.1_prot_XP_047961992.1_4663

11. D-phosphoglycerate 2,3-phosphomutase, EC 5.4.2.11, 5.4.2.12
   2-Phosphoglycerate ⇌ 3-Phosphoglycerate  (chloroplast)
   Genes: LOC125201233 or lcl_NC_062965.1_prot_XP_047955220.1_1353 or lcl_NC_062965.1_prot_XP_047955221.1_1354 or lcl_NC_062965.1_prot_XP_047955223.1_1355